Folate metabolism in Staphylococcus aureus M1198
Subsystem of AGORA2 Staphylococcus aureus M1198, a genome-scale metabolic model of Staphylococcus aureus M1198, version 2.01. It holds 24 reactions and 18 genes.

- chorismate + L-glutamine => 4-amino-4-deoxychorismate + L-glutamate in the cytosol. 4-amino-4-deoxychorismate synthase (EC 2.6.1.85), encoded by 1158474.3.2510_21.peg or 1158474.3.2511_22.peg.
- 4-amino-4-deoxychorismate => 4-Aminobenzoate + H+ + Pyruvate in the cytosol. 4-aminobenzoate synthase (EC 4.1.3.38), encoded by 1158474.3.2511_22.peg or 1158474.3.2512.peg.
- 2-Amino-4-hydroxy-6-hydroxymethyl-7,8-dihydropteridine + 4-Aminobenzoate => Dihydropteroate + H2O in the cytosol. dihydropteroate synthase (EC 2.5.1.15), encoded by U73_RS15635.
- ATP + Dihydropteroate + L-glutamate => ADP + 7,8-Dihydrofolate + H+ + phosphate in the cytosol. dihydrofolate synthase (EC 6.3.2.12), encoded by 1158474.3.753_11_19.peg.
- 7,8-Dihydrofolate + NADP+ <=> Folate + NADPH in the cytosol. dihydrofolate reductase (EC 1.5.1.3), encoded by U73_RS06625.
- 7,8-Dihydrofolate + H+ + NADPH <=> NADP+ + 5,6,7,8-Tetrahydrofolate in the cytosol. Dihydrofolate Reductase (EC 1.5.1.3), encoded by 1158474.3.516_12.peg.
- ATP + L-glutamate + 5,6,7,8-Tetrahydrofolate => ADP + H+ + phosphate + Tetrahydrofolyl-[Glu](2) in the cytosol. TetrahydrofolateL-glutamate gamma-ligase (ADP-forming) (EC 6.3.2.17), encoded by 1158474.3.753_11_19.peg.
- ATP + Formate + 5,6,7,8-Tetrahydrofolate => 10-Formyltetrahydrofolate + ADP + phosphate in the cytosol. Formate-Tetrahydrofolate Ligase (EC 6.3.2.17), encoded by U73_RS08095.
- 10-Formyltetrahydrofolate + ATP + 4 L-glutamate => 10-formyltetrahydrofolate-[Glu](5) + ADP + 3 H2O + H+ + phosphate in the cytosol. Folylpolyglutamate Synthetase (10Fthf) (EC 6.3.2.17), encoded by U73_RS07760 and U73_RS07760.
- H2O + 5,10-Methenyltetrahydrofolate <=> 10-Formyltetrahydrofolate + H+ in the cytosol. Methenyltetrahydrofolate Cyclohydrolase (EC 3.5.4.9), encoded by U73_RS08095 or (U73_RS04820 and U73_RS04820).
- 2-Amino-4-hydroxy-6-hydroxymethyl-7,8-dihydropteridine diphosphate + 4-Aminobenzoate => Dihydropteroate + Diphosphate in the cytosol. dihydropteroate synthase (EC 2.5.1.15), encoded by 1158474.3.2311.peg.
- 7,8-dihydroneopterin 3-triphosphate(4-) + 3 H2O => Dihydroneopterin + 2 H+ + 3 phosphate in the cytosol. alkaline phosphatase (Dihydroneopterin) (EC 3.1.3.1), encoded by U73_RS12855.
- Dihydroneopterin => 2-Amino-4-hydroxy-6-hydroxymethyl-7,8-dihydropteridine + glycolaldehyde in the cytosol. dihydroneopterin aldolase (EC 4.1.2.25), encoded by 1158474.3.2312_7.peg.
- 2-Amino-4-hydroxy-6-hydroxymethyl-7,8-dihydropteridine + ATP => 2-Amino-4-hydroxy-6-hydroxymethyl-7,8-dihydropteridine diphosphate + AMP + H+ in the cytosol. 2-amino-4-hydroxy-6-hydroxymethyldihydropteridine diphosphokinase (EC 2.7.6.3), encoded by 1158474.3.2313.peg.
- meso-2,6-Diaminoheptanedioate + H2O + NADP+ <=> H+ + L-2-Amino-6-oxopimelate + NADPH + Ammonium in the cytosol. Meso-diaminopimelate D-dehydrogenase (EC 1.4.1.16), encoded by 1158474.3.491.peg.
- 7,8-dihydroneopterin 3-triphosphate(4-) + H2O => Dihydroneopterin monophosphate + H+ + Diphosphate in the cytosol. Dihydroneopterin triphosphate pyrophosphatase (EC 3.6.1.-), no gene assigned.
- Dihydroneopterin monophosphate + H2O => Dihydroneopterin + phosphate in the cytosol. Dihydroneopterin monophosphate dephosphorylase (EC 3.6.1.-), no gene assigned.
- 5-formyltetrahydrofolate(2-) + ATP => ADP + 5,10-Methenyltetrahydrofolate + phosphate in the cytosol. 5-Formethyltetrahydrofolate Cyclo-Ligase (EC 6.3.3.2), encoded by U73_RS07215.
- 5,10-Methylenetetrahydrofolate + NADP+ <=> 5,10-Methenyltetrahydrofolate + NADPH in the cytosol. Methylenetetrahydrofolate Dehydrogenase (NADP) (EC 1.5.1.5), encoded by U73_RS04820 and U73_RS04820.
- 5-Methyltetrahydrofolate + NADP+ <=> 2 H+ + 5,10-Methylenetetrahydrofolate + NADPH in the cytosol. methylenetetrahydrofolate reductase NADPH2 (EC 1.5.1.20), encoded by U73_RS14980.
- GTP + H2O => Formamidopyrimidine nucleoside triphosphate in the cytosol. GTP 7, 8-8, 9-Dihydrolase (EC 3.5.4.16), encoded by U73_RS15960.
- Formamidopyrimidine nucleoside triphosphate + H2O => 2,5-Diaminopyrimidine nucleoside triphosphate + Formate + H+ in the cytosol. Formamidopyrimidine Nucleoside Triphosphate 7, 8-8, 9-Dihydrolase (EC 3.5.4.16), encoded by U73_RS15960.
- 2,5-Diaminopyrimidine nucleoside triphosphate => 2,5-Diamino-6-(5-triphosphoryl-3,4-trihydroxy-2-oxopentyl)- amino-4-oxopyrimidine in the cytosol. GTP 7, 8-8, 9-Dihydrolase (EC 3.5.4.16), encoded by U73_RS15960.
- 7,8-dihydroneopterin 3-triphosphate(4-) + H2O => 2,5-Diamino-6-(5-triphosphoryl-3,4-trihydroxy-2-oxopentyl)- amino-4-oxopyrimidine in the cytosol. 2-Amino-4-Hydroxy-6- (Erythro-1, 2, 3-Trihydroxypropyl) Dihydropteridine Triphosphate 7, 8-8, 9-Dihydrolase (EC 3.5.4.16), encoded by U73_RS15960.

Genes: 1158474.3.2511_22.peg, 1158474.3.2512.peg, 1158474.3.2510_21.peg, U73_RS12855, 1158474.3.491.peg, U73_RS06625, 1158474.3.516_12.peg, 1158474.3.753_11_19.peg, 1158474.3.2312_7.peg, U73_RS15635, 1158474.3.2311.peg, U73_RS07760, U73_RS07215, U73_RS08095, 1158474.3.2313.peg, U73_RS14980, U73_RS04820, U73_RS15960